Vitamin B6 metabolism in Listeria monocytogenes serotype 4b str. 02-1103
Subsystem of 1196171.3 (emmamglass/PATHGENN), a genome-scale metabolic model of Listeria monocytogenes serotype 4b str. 02-1103. It holds 12 reactions and 10 genes.
The model file names no subsystems; reactions are grouped by the subsystem or pathway that their identifiers have in BiGG, VMH, KEGG or MetaCyc, so a group may be only a fragment of its pathway.
The model names genes by KEGG entries, such as metz:METMT2_0748. These are probably homologs, not this organism's own genes.

1. Pyridoxine:oxygen oxidoreductase (deaminating), EC 1.1.3.12, 1.4.3.5
   Pyridoxol + O2 -> Pyridoxal + H2O2  (cytosol)
   Genes: metz:METMT2_0748

2. PYRIDOXINE-4-DEHYDROGENASE-RXN, EC 1.1.1.65
   NADP + Pyridoxol <-> NADPH + H+ + Pyridoxal  (cytosol)
   Genes: sli:Slin_6541 or cqf:GBG65_06315 or bur:Bcep18194_B2855 or gma:AciX8_4547

3. Rxnbwi-11.D, EC 2.7.1.35
   ATP + Pyridoxal <-> ADP + Pyridoxal phosphate + H+  (cytosol)
   Genes: lmoq:LM6179_0973 or rsk:RSKD131_0231

4. Pyridoxamine:oxygen oxidoreductase (deaminating), EC 1.4.3.5
   PM + H2O + O2 -> NH3 + H2O2 + Pyridoxal  (cytosol)
   Genes: metz:METMT2_0748

5. 2.7.1.35 (Plastidal), EC 2.7.1.-
   ATP + Pyridoxol <-> ADP + H+ + Pyridoxine phosphate  (cytosol)
   Genes: lmoq:LM6179_0973 or rsk:RSKD131_0231

6. 1.4.3.5 (Plastidal)
   Pyridoxine phosphate + O2 -> Pyridoxal phosphate + H2O2  (cytosol)
   Genes: metz:METMT2_0748

7. 2.7.1.35 (Plastidal)
   ATP + PM <-> ADP + H+ + Pyridoxamine phosphate  (cytosol)
   Genes: lmoq:LM6179_0973 or rsk:RSKD131_0231

8. 1.4.3.5 (Plastidal)
   Pyridoxamine phosphate + H2O + O2 -> NH3 + Pyridoxal phosphate + H2O2  (cytosol)
   Genes: metz:METMT2_0748

9. NAD-dependent threonine 4-phosphate dehydrogenase, EC 1.1.1.262
   4-(Phosphonooxy)-threonine + NAD <-> 2-Amino-3-oxo-4-phosphonooxybutyrate + NADH + H+  (cytosol)
   Genes: rhj:HZY79_12550

10. rxn05116
   H+ + 2-Amino-3-oxo-4-phosphonooxybutyrate -> 3-Amino-2-oxopropyl phosphate + CO2  (cytosol)
   Genes: rhj:HZY79_12550

11. O-Phospho-4-hydroxy-L-threonine:2-oxoglutarate aminotransferase, EC 2.6.1.52
   4-(Phosphonooxy)-threonine + 2-Oxoglutarate <-> 2-Oxo-3-hydroxy-4-phosphobutanoate + L-Glutamate  (cytosol)
   Genes: lmf:LMOf2365_2816

12. O-Phospho-4-hydroxy-L-threonine phospho-lyase (adding water), EC 4.2.3.1
   H2O + 4-(Phosphonooxy)-threonine -> 4-Hydroxy-L-threonine + Phosphate  (cytosol)
   Genes: lmf:LMOf2365_2519